Folate metabolism in Helicobacter pylori GAM252Bi
Subsystem of AGORA2 Helicobacter pylori GAM252Bi, a genome-scale metabolic model of Helicobacter pylori GAM252Bi, version 2.01. It holds 25 reactions and 20 genes.
Reactions are grouped by the subsystem they have in other AGORA2 strains.

reaction | equation | compartment | EC | gene rule | PMID
ADCS: 4-amino-4-deoxychorismate synthase | chorismate + L-glutamine → 4-amino-4-deoxychorismate + L-glutamate | cytoplasm | 2.6.1.85 | 1159041.3.1148_21.peg or 1159041.3.801_22.peg | -
ADCL: 4-aminobenzoate synthase | 4-amino-4-deoxychorismate → 4-Aminobenzoate + H+ + Pyruvate | cytoplasm | 4.1.3.38 | 1159041.3.801_22.peg | -
DHPS: dihydropteroate synthase | 2-Amino-4-hydroxy-6-hydroxymethyl-7,8-dihydropteridine + 4-Aminobenzoate → Dihydropteroate + H2O | cytoplasm | 2.5.1.15 | HMPREF1413_RS04880 or WP_001949396.1 or WP_001949222.1 | -
DHFS: dihydrofolate synthase | ATP + Dihydropteroate + L-glutamate → ADP + 7,8-Dihydrofolate + H+ + phosphate | cytoplasm | 6.3.2.12 | 1159041.3.1167_11_19.peg | -
DHFOR2: dihydrofolate reductase | 7,8-Dihydrofolate + NADP+ ⇌ Folate + NADPH | cytoplasm | 1.5.1.3 | HMPREF1413_RS04880 | -
DHFR: Dihydrofolate Reductase | 7,8-Dihydrofolate + H+ + NADPH ⇌ NADP+ + 5,6,7,8-Tetrahydrofolate | cytoplasm | 1.5.1.3 | 1159041.3.1551_13.peg | -
5MTHFGLUNFT: 5-Formyltetrahydrofolate:L-glutamate N-formiminotransferase | 5-formyltetrahydrofolate(2-) + L-glutamate ⇌ H+ + N-Formyl-L-glutamate + 5,6,7,8-Tetrahydrofolate | cytoplasm | - | HMPREF1413_RS02685 or WP_001949495.1 | -
FPGS_tm: TetrahydrofolateL-glutamate gamma-ligase (ADP-forming) | ATP + L-glutamate + 5,6,7,8-Tetrahydrofolate → ADP + H+ + phosphate + Tetrahydrofolyl-[Glu](2) | cytoplasm | 6.3.2.17 | 1159041.3.1167_11_19.peg | -
GLUFORT: Glutamate formiminotransferase (EC 2.1.2.5) @ Glutamate formyltransferase | 5-Formiminotetrahydrofolate + L-glutamate ⇌ N-Formimidoyl-L-glutamate + H+ + 5,6,7,8-Tetrahydrofolate | cytoplasm | 2.1.2.5 | WP_001949495.1 or HMPREF1413_RS02685 | -
FOLD3: dihydropteroate synthase | 2-Amino-4-hydroxy-6-hydroxymethyl-7,8-dihydropteridine diphosphate + 4-Aminobenzoate → Dihydropteroate + Diphosphate | cytoplasm | 2.5.1.15 | 1159041.3.1551_13.peg | -
FPGS7: Folylpolyglutamate Synthetase (10Fthf) | 10-Formyltetrahydrofolate + ATP + 4 L-glutamate → 10-formyltetrahydrofolate-[Glu](5) + ADP + 3 H2O + H+ + phosphate | cytoplasm | 6.3.2.17 | HMPREF1413_RS09325 and HMPREF1413_RS09325 | -
DAPMDH: Meso-diaminopimelate D-dehydrogenase | meso-2,6-Diaminoheptanedioate + H2O + NADP+ ⇌ H+ + L-2-Amino-6-oxopimelate + NADPH + Ammonium | cytoplasm | 1.4.1.16 | 1159041.3.804.peg | -
DNTPPA: Dihydroneopterin triphosphate pyrophosphatase | 7,8-dihydroneopterin 3-triphosphate(4-) + H2O → Dihydroneopterin monophosphate + H+ + Diphosphate | cytoplasm | 3.6.1.- | - | -
DNMPPA: Dihydroneopterin monophosphate dephosphorylase | Dihydroneopterin monophosphate + H2O → Dihydroneopterin + phosphate | cytoplasm | 3.6.1.- | - | -
DHNPA: dihydroneopterin aldolase | Dihydroneopterin → 2-Amino-4-hydroxy-6-hydroxymethyl-7,8-dihydropteridine + glycolaldehyde | cytoplasm | 4.1.2.25 | 1159041.3.1010_7.peg or 1159041.3.393_7.peg | -
HPPK: 2-amino-4-hydroxy-6-hydroxymethyldihydropteridine diphosphokinase | 2-Amino-4-hydroxy-6-hydroxymethyl-7,8-dihydropteridine + ATP → 2-Amino-4-hydroxy-6-hydroxymethyl-7,8-dihydropteridine diphosphate + AMP + H+ | cytoplasm | 2.7.6.3 | 1159041.3.684.peg | -
FTHFCL: 5-Formethyltetrahydrofolate Cyclo-Ligase | 5-formyltetrahydrofolate(2-) + ATP → ADP + 5,10-Methenyltetrahydrofolate + phosphate | cytoplasm | 6.3.3.2 | WP_001949281.1 or HMPREF1413_RS05550 | -
MTHFC: Methenyltetrahydrofolate Cyclohydrolase | H2O + 5,10-Methenyltetrahydrofolate ⇌ 10-Formyltetrahydrofolate + H+ | cytoplasm | 3.5.4.9 | HMPREF1413_RS03535 and HMPREF1413_RS03535 | -
FTHFD: formyltetrahydrofolate deformylase | 10-Formyltetrahydrofolate + H2O → Formate + H+ + 5,6,7,8-Tetrahydrofolate | cytoplasm | 3.5.1.10 | WP_025448333.1 or HMPREF1413_RS05295 | -
MTHFD: Methylenetetrahydrofolate Dehydrogenase (NADP) | 5,10-Methylenetetrahydrofolate + NADP+ ⇌ 5,10-Methenyltetrahydrofolate + NADPH | cytoplasm | 1.5.1.5 | HMPREF1413_RS03535 and HMPREF1413_RS03535 | -
r0120: GTP 7, 8-8, 9-Dihydrolase | GTP + H2O → Formamidopyrimidine nucleoside triphosphate | cytoplasm | 3.5.4.16 | HMPREF1413_RS06345 | -
r0775: Formamidopyrimidine Nucleoside Triphosphate 7, 8-8, 9-Dihydrolase | Formamidopyrimidine nucleoside triphosphate + H2O → 2,5-Diaminopyrimidine nucleoside triphosphate + Formate + H+ | cytoplasm | 3.5.4.16 | HMPREF1413_RS06345 | -
r0777: GTP 7, 8-8, 9-Dihydrolase | 2,5-Diaminopyrimidine nucleoside triphosphate → 2,5-Diamino-6-(5-triphosphoryl-3,4-trihydroxy-2-oxopentyl)- amino-4-oxopyrimidine | cytoplasm | 3.5.4.16 | HMPREF1413_RS06345 | -
r0708: 2-Amino-4-Hydroxy-6- (Erythro-1, 2, 3-Trihydroxypropyl) Dihydropteridine Triphosphate 7, 8-8, 9-Dihydrolase | 7,8-dihydroneopterin 3-triphosphate(4-) + H2O → 2,5-Diamino-6-(5-triphosphoryl-3,4-trihydroxy-2-oxopentyl)- amino-4-oxopyrimidine | cytoplasm | 3.5.4.16 | HMPREF1413_RS06345 | -
r0792: 5-Methyltetrahydrofolate:NAD+ Oxidoreductase / Ec:1.5.1.20 | 5-Methyltetrahydrofolate + NAD+ ⇌ 2 H+ + 5,10-Methylenetetrahydrofolate + NADH | cytoplasm | 1.5.1.20 | - | -